One subsystem of Bacteroides thetaiotaomicron 7330 (maitevs/proyecto_redes), a genome-scale metabolic model of Bacteroides thetaiotaomicron: 3 reactions.
The model file names no subsystems; reactions are grouped by the subsystem or pathway that their identifiers have in BiGG, VMH, KEGG or MetaCyc, so a group may be only a fragment of its pathway.

1. Octadecanoate transport via proton symport, periplasmatic
   Proton [periplasm] + Octadecanoate (n-C18:0) [periplasm] → Proton [cytosol] + Octadecanoate (n-C18:0) [cytosol]

2. Diphosphate diffusion extracellular to periplasm
   Diphosphate [extracellular] ⇌ Diphosphate [periplasm]

3. Tetradecanoate transport via proton symport, periplasmatic
   Proton [periplasm] + Tetradecanoate (n-C14:0) [periplasm] → Proton [cytosol] + Tetradecanoate (n-C14:0) [cytosol]

Subsystem: Transport